AGORA2 Escherichia coli 94 0618: Purine catabolism
Organism: Escherichia coli 94 0618
16 reactions and 20 genes.

reaction | equation | compartment | EC | gene rule | PMID
5aizc decarboxylase | 5-amino-1-(5-phospho-D-ribosyl)imidazole-4-carboxylate + H+ => 5-amino-1-(5-phospho-D-ribosyl)imidazole + CO2 | cytosol | 4.1.1.21 | (BD84_RS21500 and BD84_RS21495) or BD84_RS21500 or BD84_RS21495 | -
5-Hydroxyisourate amidohydrolase | 5-Hydroxyisourate + H2O <=> 5-Hydroxy-2-oxo-4-ureido-2,5-dihydro-1H-imidazole-5-carboxylate + H+ | cytosol | - | WP_000126564.1 or BD84_RS17680 | -
Adenosine Deaminase | Adenosine + H2O + H+ => Inosine + Ammonium | cytosol | 3.5.4.4 | WP_000567512.1 or BD84_RS14350 | -
Purine-Nucleoside Phosphorylase (Inosine) | Inosine + phosphate <=> Hypoxanthine + alpha-D-Ribose 1-phosphate | cytosol | 2.4.2.1, 2.4.2.15 | BD84_RS00160 or WP_000224877.1 | -
Purine-Nucleoside Phosphorylase (Deoxyinosine) | Deoxyinosine + phosphate <=> 2-Deoxy-D-ribose 1-phosphate + Hypoxanthine | cytosol | 2.4.2.1, 2.4.2.4 | BD84_RS00160 or WP_000224877.1 | -
Purine-Nucleoside Phosphorylase (Deoxyadenosine) | 2-deoxyadenosine + phosphate <=> 2-Deoxy-D-ribose 1-phosphate + Adenine | cytosol | 2.4.2.1 | BD84_RS00160 or WP_000224877.1 | -
Purine-Nucleoside Phosphorylase (Deoxyguanosine) | Deoxyguanosine + phosphate <=> 2-Deoxy-D-ribose 1-phosphate + Guanine | cytosol | 2.4.2.1, 2.4.2.4 | BD84_RS00160 or WP_000224877.1 | -
Guanine Deaminase | Guanine + H2O + H+ => Ammonium + Xanthine | cytosol | 3.5.4.3 | (WP_000012247.1 or BD84_RS07690) or (BD84_RS14350 or WP_000567512.1) | -
Xanthine phosphoribosyltransferase, reversible | Diphosphate + Xanthosine 5-phosphate <=> 5-Phospho-alpha-D-ribose 1-diphosphate + Xanthine | cytosol | 2.4.2.22, 2.4.2.8 | BD84_RS23675 or BD84_RS22990 or WP_001291990.1 | -
Xanthine:NAD+ Oxidoreductase | H2O + NAD+ + Xanthine => H+ + NADH + Urate | cytosol | 1.17.1.4 | BD84_RS22785 or (BD84_RS07760 and BD84_RS07765 and unknown gene) | -
Purine-Nucleoside Phosphorylase (Guanosine) | Guanosine + phosphate <=> Guanine + alpha-D-Ribose 1-phosphate | cytosol | 2.4.2.1, 2.4.2.15 | BD84_RS00160 or WP_000224877.1 | -
Purine nucleoside:orthophosphate ribosyltransferase | Nebularine + phosphate <=> Purine + alpha-D-Ribose 1-phosphate | cytosol | - | WP_000224877.1 | -
adenosine hydrolase | Adenosine + H2O => Adenine + D-ribose | cytosol | 3.2.2.8 | BD84_RS11235 or BD84_RS24135 | -
5-Nucleotidase (IMP) | H2O + IMP => Inosine + phosphate | cytosol | 3.1.3.5, 3.1.3.99 | BD84_RS21740 | -
ureidoglycolate dehydrogenase | NAD+ + (-)-Ureidoglycolate => H+ + NADH + Oxalureate | cytosol | 1.1.1.154 | BD84_RS21525 or BD84_RS21525 | -
(S)-urdglyc[c]:nad[c]P+ oxidoreductase | NADP+ + (-)-Ureidoglycolate <=> H+ + NADPH + Oxalureate | cytosol | 1.1.1.154 | BD84_RS21525 or BD84_RS21525 | -

Genes: BD84_RS21500, BD84_RS21495, WP_000126564.1, BD84_RS17680, WP_000567512.1, BD84_RS14350, BD84_RS11235, BD84_RS24135, WP_000012247.1, BD84_RS07690, BD84_RS21740, WP_000224877.1, BD84_RS00160, BD84_RS21525, BD84_RS23675, BD84_RS22990, WP_001291990.1, BD84_RS22785, BD84_RS07760, BD84_RS07765